One subsystem of B_longum_subsp_infantis (cdanielmachado/carveme_paper), a genome-scale metabolic model of an organism or community that the file does not name: 33 reactions and 16 genes.
The model file names no subsystems; reactions are grouped by the subsystem or pathway that their identifiers have in BiGG, VMH, KEGG or MetaCyc, so a group may be only a fragment of its pathway.

- Acetaldehyde [extracellular space] <=> Acetaldehyde [cytosol]. Acetaldehyde reversible transport, spontaneous (no gene).
- L-Alanine [extracellular space] + H+ [extracellular space] <=> L-Alanine [cytosol] + H+ [cytosol]. L alanine reversible transport via proton symport, encoded by BAJ70084_1.
- D Arabinose [extracellular space] <=> D Arabinose [cytosol]. D arabinose reversible transport, no gene assigned.
- L-Arginine [extracellular space] + H+ [extracellular space] => L-Arginine [cytosol] + H+ [cytosol]. L arganine reversible transport via proton symport, encoded by BAJ69651_1.
- Benzoate [extracellular space] <=> Benzoate [cytosol]. Benzoate transport (diffusion), spontaneous (no gene).
- Choline [extracellular space] + H+ [extracellular space] <=> Choline [cytosol] + H+ [cytosol]. Choline transport via proton symport, no gene assigned.
- CO2 [extracellular space] <=> CO2 [cytosol]. CO2 transporter via diffusion, spontaneous (no gene).
- Cytidine [extracellular space] + Sodium [extracellular space] => Cytidine [cytosol] + Sodium [cytosol]. Cytidine transport in via sodium symport, no gene assigned.
- H+ [extracellular space] + D-Lactate [extracellular space] <=> H+ [cytosol] + D-Lactate [cytosol]. D lactate transport via proton symport, no gene assigned.
- Ethanolamine [extracellular space] <=> Ethanolamine [cytosol]. Ethanolamine transport via diffusion  extracellular, no gene assigned.
- L-Fucose [extracellular space] + H+ [extracellular space] <=> L-Fucose [cytosol] + H+ [cytosol]. L-fucose transport via proton symport, encoded by BAJ69958_1.
- D-Glucosamine 6-phosphate [extracellular space] <=> D-Glucosamine 6-phosphate [cytosol]. D glucosamine 6 phosphate reversible uniport, no gene assigned.
- D-Glucose [extracellular space] + H+ [extracellular space] => D-Glucose [cytosol] + H+ [cytosol]. D-glucose transport in via proton symport, encoded by BAJ67946_1.
- D-Glyceraldehyde [extracellular space] <=> D-Glyceraldehyde [cytosol]. Glyceraldehyde facilitated diffusion, no gene assigned.
- Glycerol [cytosol] <=> Glycerol [extracellular space]. Glycerol transport via channel, encoded by BAJ67849_1.
- Glycine [extracellular space] + H+ [extracellular space] <=> Glycine [cytosol] + H+ [cytosol]. Glycine reversible transport via proton symport, encoded by BAJ70084_1.
- Guanine [extracellular space] + H+ [extracellular space] => Guanine [cytosol] + H+ [cytosol]. Guanine reversible transport via proton symport, encoded by BAJ69918_1.
- H2O [extracellular space] <=> H2O [cytosol]. H2O transport via diffusion, encoded by BAJ68780_1 (can also be spontaneous).
- Hydrogen sulfide [extracellular space] <=> Hydrogen sulfide [cytosol]. H2St, spontaneous (no gene).
- H+ [extracellular space] + Hypoxanthine [extracellular space] => H+ [cytosol] + Hypoxanthine [cytosol]. Hypoxanthine reversible transport via proton symport, encoded by BAJ69918_1.
- H+ [extracellular space] + Potassium [extracellular space] => H+ [cytosol] + Potassium [cytosol]. Potassium reversible transport  via proton symport, encoded by BAJ70045_1.
- H+ [extracellular space] + Lactose [extracellular space] <=> H+ [cytosol] + Lactose [cytosol]. Lactose transport via proton symport, no gene assigned.
- ATP [cytosol] + H2O [cytosol] + Maltotetraose [extracellular space] => ADP [cytosol] + H+ [cytosol] + Maltotetraose [cytosol] + Phosphate [cytosol]. Maltotetraose transport via ABC system (EC 3.6.3), no gene assigned.
- H+ [extracellular space] + Melibiose [extracellular space] => H+ [cytosol] + Melibiose [cytosol]. Melibiose transport in via symport, encoded by BAJ69985_1.
- Sodium [cytosol] + H+ [extracellular space] => H+ [cytosol] + Sodium [extracellular space]. Sodium proton antiporter  HNA is 11, encoded by BAJ70110_1.
- Ammonium [extracellular space] <=> Ammonium [cytosol]. Ammonia reversible transport, encoded by BAJ67823_1 (can also be spontaneous).
- H+ [extracellular space] + Phosphate [extracellular space] <=> H+ [cytosol] + Phosphate [cytosol]. Phosphate reversible transport via symport, encoded by BAJ69274_1.
- H+ [extracellular space] + L-Proline [extracellular space] <=> H+ [cytosol] + L-Proline [cytosol]. L proline reversible transport via proton symport, encoded by BAJ67654_1 or BAJ70087_1.
- Sodium [extracellular space] + L-Proline [extracellular space] => Sodium [cytosol] + L-Proline [cytosol]. Na+/Proline-L symporter, encoded by BAJ67654_1.
- Spermidine [cytosol] + H+ [extracellular space] => H+ [cytosol] + Spermidine [extracellular space]. Spermidine transport out via proton antiport, encoded by BAJ70121_1.
- H+ [extracellular space] + Succinate [extracellular space] <=> H+ [cytosol] + Succinate [cytosol]. Succinate transport via proton symport, no gene assigned.
- H+ [extracellular space] + Thiamin [extracellular space] => H+ [cytosol] + Thiamin [cytosol]. Thiamine transport in via proton symport, no gene assigned.
- Xanthine [extracellular space] <=> Xanthine [cytosol]. Xanthine reversible transport, encoded by BAJ67743_1.

Genes: BAJ70084_1, BAJ69651_1, BAJ69958_1, BAJ67946_1, BAJ67849_1, BAJ69918_1, BAJ68780_1, BAJ70045_1, BAJ69985_1, BAJ70110_1, BAJ67823_1, BAJ69274_1, BAJ67654_1, BAJ70087_1, BAJ70121_1, BAJ67743_1

Subsystem: Transport, extracellular